AGORA2 Bacillus cereus BAG6X1 2: Lysine metabolism
Organism: Bacillus cereus BAG6X1 2
17 reactions and 32 genes.

1. 3-aminobutyryl-CoA ammonia-lyase, EC 4.3.1.14
   L-3-Aminobutyryl-CoA + H+ -> crotonoyl-CoA(4-) + Ammonium  (cytosol)
   Genes: WP_002118108.1

2. Lysine biosynthesis AAA pathway 2/AcetylCoA to Lysine
   N2-Acetyl-L-aminoadipyl-delta-phosphate + NADPH -> N2-Acetyl-L-aminoadipate semialdehyde + NADP+ + phosphate  (cytosol)
   Genes: IEQ_RS15995 or IEQ_RS10535 or WP_002121729.1 or WP_002119416.1

3. N2-(D-1-carboxylethyl)-L-lysine:NADP+ oxidoreductase (L-lysine-forming)
   H2O + Lysopine + NADP+ <-> H+ + L-lysine + NADPH + Pyruvate  (cytosol)
   Genes: WP_002115404.1 or WP_002120280.1 or IEQ_RS17690 or WP_002122345.1 or IEQ_RS12740 or IEQ_RS00590

4. Lysine 2,3-aminomutase (EC 5.4.3.2)
   L-lysine <-> (3S)-3,6-Diaminohexanoate  (cytosol)
   Genes: WP_002119087.1 or IEQ_RS09855

5. lysine decarboxylase, EC 4.1.1.18
   H+ + L-lysine -> 1,5-Diaminopentane + CO2  (cytosol)
   Genes: WP_002122003.1 or IEQ_RS16805 or WP_002124502.1

6. L-lysine:oxygen 6-oxidoreductase (deaminating)
   H2O + L-lysine + O2 -> L-allysine + Hydrogen peroxide + Ammonium  (cytosol)
   Genes: IEQ_RS12000

7. N6-(L-1,3-Dicarboxypropyl)-L-lysine:NAD+ oxidoreductase
   H2O + NAD+ + L-saccharopinate(1-) <-> L-allysine + L-glutamate + H+ + NADH  (cytosol)
   Genes: WP_002117329.1

8. L,L-diaminopimelate aminotransferase (irreversible)
   L-glutamate + H2O + H+ + 2,3,4,5-Tetrahydrodipicolinate -> LL-2,6-Diaminoheptanedioate + 2-Oxoglutarate  (cytosol)
   Genes: 1053195.3.3460.peg

9. diaminopimelate epimerase, EC 5.1.1.7
   LL-2,6-Diaminoheptanedioate <-> meso-2,6-Diaminoheptanedioate  (cytosol)
   Genes: WP_002123287.1 or IEQ_RS24165 or WP_002124296.1

10. diaminopimelate decarboxylase, EC 4.1.1.20
   meso-2,6-Diaminoheptanedioate + H+ -> CO2 + L-lysine  (cytosol)
   Genes: 1053195.3.2659_21.peg

11. Acetyl-L,L-diaminopimelate aminotransferase, EC 2.6.1.-
   2-Oxoglutarate + N6-Acetyl-LL-2,6-diaminoheptanedioate <-> N Acetyl L 2 amino 6 oxopimelate + L-glutamate  (cytosol)
   Genes: 1053195.3.3459.peg

12. 4-hydroxy-tetrahydrodipicolinate synthase
   L-Aspartate 4-semialdehyde + Pyruvate <-> 4-hydroxy-tetrahydrodipicolinate + H2O + H+  (cytosol)
   Genes: 1053195.3.3272.peg

13. 4-hydroxy-tetrahydrodipicolinate reductase
   4-hydroxy-tetrahydrodipicolinate + H+ + NADH <-> H2O + NAD+ + 2,3,4,5-Tetrahydrodipicolinate  (cytosol)
   Genes: 1053195.3.1335.peg

14. D-2,6-Diaminohexanoic acid 5,6-aminomutase
   D-lysine <-> 2,5-Diaminohexanoate  (cytosol)
   Genes: WP_002122800.1 or WP_002115962.1

15. N-acetyl-L,L-diaminopimelate deacetylase irreversible
   H2O + N6-Acetyl-LL-2,6-diaminoheptanedioate -> LL-2,6-Diaminoheptanedioate + Acetate  (cytosol)
   Genes: 1053195.3.4920_17.peg

16. D-Lysine:2-oxocarboxylate aminotransferase
   2-Oxocarboxylate + D-lysine <-> 6-amino-2-oxohexanoic acid + D-Amino acid + H+  (cytosol)
   Genes: WP_002123929.1 or WP_002119018.1

17. rxn01421
   2-oxoadipate(2-) + NAD+ + Ammonium <-> 2-aminomuconate(2-) + H2O + H+ + NADH  (cytosol)
   Genes: WP_002010035.1

Genes: 1053195.3.3460.peg, WP_002118108.1, 1053195.3.1335.peg, 1053195.3.3272.peg, IEQ_RS15995, IEQ_RS10535, WP_002121729.1, WP_002119416.1, 1053195.3.3459.peg, WP_002115404.1, WP_002120280.1, IEQ_RS17690, WP_002122345.1, IEQ_RS12740, IEQ_RS00590, WP_002122800.1, WP_002115962.1, 1053195.3.4920_17.peg, 1053195.3.2659_21.peg, WP_002123287.1, IEQ_RS24165, WP_002124296.1, WP_002123929.1, WP_002119018.1, WP_002119087.1, IEQ_RS09855, WP_002122003.1, IEQ_RS16805, WP_002124502.1, IEQ_RS12000, WP_002117329.1, WP_002010035.1